Path2Models BMID000000141996: Nitrogen metabolism
Organism: Shewanella baltica (strain OS223)
22 reactions and 40 genes.
The model assigns no subsystems; reactions are grouped by the KEGG pathway of their KEGG reaction, so a group may be only a fragment of its pathway. Arrows are two-way because the pipeline did not curate directions.

1. L-Glutamate:ammonia ligase (ADP-forming), EC 6.3.1.2
   H(+) + L-glutamine zwitterion + ADP + phosphate <-> NH4(+) + ATP + L-glutamate  (intracellular)
   Genes: Sbal223_0311 or Sbal223_2246 or Sbal223_3193 or Sbal223_1328 or MetaCyc_GJ6Y_319_MONOMER
   KEGG R00253

2. L-Glutamate:NADP+ oxidoreductase (transaminating), EC 1.4.1.13
   H(+) + 2-oxoglutarate + L-glutamine zwitterion + NADPH <-> NADP(+) + 2 L-glutamate  (intracellular)
   Genes: Sbal223_3135 or Sbal223_3136 or Sbal223_1911 or Sbal223_2063 or Sbal223_2558 or MetaCyc_GJ6Y_3239_MONOMER
   KEGG R00114

3. L-glutamate:NAD+ oxidoreductase (transaminating), EC 1.4.1.14
   H(+) + NADH(2-) + 2-oxoglutarate + L-glutamine zwitterion <-> NAD(+) + 2 L-glutamate  (intracellular)
   Genes: Sbal223_3135 or Sbal223_3136 or Sbal223_1911 or Sbal223_2063 or Sbal223_2558 or MetaCyc_GJ6Y_3239_MONOMER
   KEGG R00093

4. L-glutamate:NAD+ oxidoreductase (deaminating), EC 1.4.1.2, 1.4.1.3, 1.4.1.4
   H2O + NAD(+) + L-glutamate <-> H(+) + NADH(2-) + NH4(+) + 2-oxoglutarate  (intracellular)
   Genes: Sbal223_1911 or Sbal223_2063 or Sbal223_3135 or Sbal223_3136 or MetaCyc_GJ6Y_1988_MONOMER
   KEGG R00243

5. L-Glutamate:NADP+ oxidoreductase (deaminating), EC 1.4.1.13, 1.4.1.2, 1.4.1.3, 1.4.1.4
   H2O + NADP(+) + L-glutamate <-> H(+) + NH4(+) + 2-oxoglutarate + NADPH  (intracellular)
   Genes: Sbal223_1911 or Sbal223_2063 or Sbal223_3135 or Sbal223_3136 or MetaCyc_GJ6Y_3239_MONOMER
   KEGG R00248

6. L-glutamate:ferredoxin oxidoreductase (transaminating), EC 1.4.7.1
   2 H(+) + 2 reduced ferredoxin + 2-oxoglutarate + L-glutamine zwitterion <-> 2 oxidized ferredoxin + 2 L-glutamate  (intracellular)
   Genes: MetaCyc_GJ6Y_2396_MONOMER or MetaCyc_GJ6Y_3239_MONOMER or MetaCyc_GJ6Y_3752_MONOMER or MetaCyc_GJ6Y_3238_MONOMER
   KEGG R00021

7. nitrite:ferredoxin oxidoreductase, EC 1.7.7.2
   nitrite + 2 oxidized ferredoxin + H2O <-> 2 reduced ferredoxin + nitrate  (intracellular)
   Genes: Sbal223_0846 or Sbal223_0847 or Sbal223_2382 or Sbal223_2383 or MetaCyc_GJ6Y_869_MONOMER or MetaCyc_GJ6Y_870_MONOMER or MetaCyc_GJ6Y_2472_MONOMER or MetaCyc_GJ6Y_2473_MONOMER or MetaCyc_GJ6Y_2475_MONOMER
   KEGG R00791

8. reduced ferredoxin:dinitrogen oxidoreductase (ATP-hydrolysing), EC 1.18.6.1
   8 H(+) + 8 reduced ferredoxin + 16 H2O + 16 ATP + dinitrogen <-> 2 NH4(+) + 8 oxidized ferredoxin + 16 ADP + 16 phosphate + H2  (intracellular)
   Genes: Sbal223_2243
   KEGG R05185

9. Ammonia:ferredoxin oxidoreductase, EC 1.7.7.1
   7 H(+) + nitrite + 6 reduced ferredoxin <-> NH4(+) + 6 oxidized ferredoxin + 2 H2O  (intracellular)
   Genes: Sbal223_3652
   KEGG R00790

10. ammonia:ferricytochrome-c oxidoreductase, EC 1.7.2.2
   6 H(+) + nitrite + 6 ferrocytochrome c <-> NH4(+) + 2 H2O + 6 ferricytochrome c  (intracellular)
   Genes: Sbal223_3652
   KEGG R05712

11. Reduced flavodoxin:dinitrogen oxidoreductase (ATP-hydrolysing), EC 1.19.6.1
   H2O + ATP + 6 a reduced flavodoxin + dinitrogen <-> 2 NH4(+) + 6 an oxidized flavodoxin + ADP + phosphate  (intracellular)
   Genes: Sbal223_2243
   KEGG R05186

12. NIRBD-RXN.c, EC 1.6.6.-, 1.7.1.4
   5 H(+) + 3 NADH(2-) + nitrite <-> NH4(+) + 2 H2O + 3 NAD(+)  (intracellular)
   Genes: Sbal223_3652
   KEGG R00787

13. nitrite:NAD+ oxidoreductase, EC 1.17.3.2, 1.7.1.1, 1.7.1.2
   H(+) + NADH(2-) + nitrate <-> nitrite + H2O + NAD(+)  (intracellular)
   Genes: Sbal223_0846 or Sbal223_0847 or Sbal223_2382 or Sbal223_2383
   KEGG R00794

14. ammonia:NAD+ oxidoreductase, EC 1.7.1.10, 1.7.99.1
   2 H(+) + NADH(2-) + hydroxylamine <-> NH4(+) + H2O + NAD(+)  (intracellular)
   Genes: MetaCyc_GJ6Y_3200_MONOMER
   KEGG R00143

15. Nitrite reductase (NAD(P)H), EC 1.7.1.4
   5 H(+) + nitrite + 3 NADPH <-> NH4(+) + 2 H2O + 3 NADP(+)  (intracellular)
   Genes: Sbal223_3652
   KEGG R00789

16. nitrite:NADP+ oxidoreductase, EC 1.7.1.1, 1.7.1.2, 1.7.1.3
   H(+) + nitrate + NADPH <-> nitrite + H2O + NADP(+)  (intracellular)
   Genes: Sbal223_0846 or Sbal223_0847 or Sbal223_2382 or Sbal223_2383 or MetaCyc_GJ6Y_869_MONOMER or MetaCyc_GJ6Y_870_MONOMER or MetaCyc_GJ6Y_2472_MONOMER or MetaCyc_GJ6Y_2473_MONOMER or MetaCyc_GJ6Y_2475_MONOMER
   KEGG R00796

17. nitrite:acceptor oxidoreductase, EC 1.7.99.4
   nitrite + H2O + an oxidized electron acceptor <-> nitrate + AH2  (intracellular)
   Genes: Sbal223_0846 or Sbal223_0847 or Sbal223_2382 or Sbal223_2383 or MetaCyc_GJ6Y_869_MONOMER or MetaCyc_GJ6Y_870_MONOMER or MetaCyc_GJ6Y_2472_MONOMER or MetaCyc_GJ6Y_2473_MONOMER or MetaCyc_GJ6Y_2475_MONOMER
   KEGG R00798

18. ethylnitronate:oxygen 2-oxidoreductase (nitrite-forming), EC 1.13.12.16
   H(+) + nitrite + H2O + flavin mononucleotide + acetaldehyde <-> FMNH2 + nitroethane + dioxygen  (intracellular)
   Genes: Sbal223_3814
   KEGG R00025

19. Carbon-dioxide:ammonia ligase (ADP-forming,carbamate-phosphorylating), EC 6.3.4.16
   3 H(+) + carbamoyl phosphate(2-) + 2 ADP + phosphate <-> CO(2) + NH4(+) + H2O + 2 ATP  (intracellular)
   Genes: MetaCyc_GJ6Y_1073_MONOMER or MetaCyc_GJ6Y_1074_MONOMER
   KEGG R00149

20. carbonate hydro-lyase (carbon-dioxide-forming), EC 1.6.5.4, 4.2.1.1
   H(+) + bicarbonate <-> CO(2) + H2O  (intracellular)
   Genes: Sbal223_1987 or MetaCyc_GJ6Y_41_MONOMER or MetaCyc_GJ6Y_379_MONOMER or MetaCyc_GJ6Y_683_MONOMER or MetaCyc_GJ6Y_1372_MONOMER or MetaCyc_GJ6Y_2016_MONOMER or MetaCyc_GJ6Y_2064_MONOMER or MetaCyc_GJ6Y_3722_MONOMER
   KEGG R00132, R10092

21. Formamide amidohydrolase, EC 3.5.1.49
   formamide + H2O <-> NH4(+) + formate  (intracellular)
   Genes: MetaCyc_GJ6Y_2410_MONOMER
   KEGG R00524

22. Nitrile aminohydrolase, EC 3.5.5.1, 3.5.5.2, 3.5.5.5, 3.5.5.7
   2 H2O + a nitrile <-> NH4(+) + fatty acid anion  (intracellular)
   Genes: MetaCyc_GJ6Y_546_MONOMER
   KEGG R00540

Genes: Sbal223_3135, Sbal223_3136, Sbal223_1911, Sbal223_2063, Sbal223_2558, MetaCyc_GJ6Y_3239_MONOMER, MetaCyc_GJ6Y_1988_MONOMER, Sbal223_0311, Sbal223_2246, Sbal223_3193, Sbal223_1328, MetaCyc_GJ6Y_319_MONOMER, Sbal223_0846, Sbal223_0847, Sbal223_2382, Sbal223_2383, MetaCyc_GJ6Y_869_MONOMER, MetaCyc_GJ6Y_870_MONOMER, MetaCyc_GJ6Y_2472_MONOMER, MetaCyc_GJ6Y_2473_MONOMER, MetaCyc_GJ6Y_2475_MONOMER, Sbal223_3814, Sbal223_3652, Sbal223_1987, MetaCyc_GJ6Y_41_MONOMER, MetaCyc_GJ6Y_379_MONOMER, MetaCyc_GJ6Y_683_MONOMER, MetaCyc_GJ6Y_1372_MONOMER, MetaCyc_GJ6Y_2016_MONOMER, MetaCyc_GJ6Y_2064_MONOMER, MetaCyc_GJ6Y_3722_MONOMER, Sbal223_2243, MetaCyc_GJ6Y_1073_MONOMER, MetaCyc_GJ6Y_1074_MONOMER, MetaCyc_GJ6Y_3200_MONOMER, MetaCyc_GJ6Y_2396_MONOMER, MetaCyc_GJ6Y_3752_MONOMER, MetaCyc_GJ6Y_3238_MONOMER, MetaCyc_GJ6Y_2410_MONOMER, MetaCyc_GJ6Y_546_MONOMER